One subsystem of EMBL GEMs Pyramidobacter piscolens W5455, a genome-scale metabolic model of Pyramidobacter piscolens W5455: 63 reactions and 69 genes.
The model file names no subsystems; reactions are grouped by the subsystem or pathway that their identifiers have in BiGG, VMH, KEGG or MetaCyc, so a group may be only a fragment of its pathway.

reaction | equation | compartment | EC | gene rule | PMID
2 Phosphoglycolate transport inout via proton symport | H+ [extracellular space] + 2-Phosphoglycolate [extracellular space] ⇌ 2-Phosphoglycolate [cytosol] + H+ [cytosol] | several | - | - | -
Acetoin transport via ABC system | ATP [cytosol] + H2O [cytosol] + R Acetoin [extracellular space] → ADP [cytosol] + H+ [cytosol] + Phosphate [cytosol] + R Acetoin [cytosol] | several | - | - | -
L-alanine transport via ABC system | ATP [cytosol] + H2O [cytosol] + L-Alanine [extracellular space] → ADP [cytosol] + L-Alanine [cytosol] + H+ [cytosol] + Phosphate [cytosol] | several | - | WP_009164444.1 and WP_009165353.1 and MWL86_RS01410 and WP_009165834.1 and WP_040550990.1 | -
L aspartate reversible transport via proton symport | L-Aspartate [extracellular space] + H+ [extracellular space] ⇌ L-Aspartate [cytosol] + H+ [cytosol] | several | - | WP_009166078.1 | -
Beta Alanine transport in via proton symport | Beta-Alanine [extracellular space] + H+ [extracellular space] → Beta-Alanine [cytosol] + H+ [cytosol] | several | - | WP_009164396.1 | -
Cadmium transport out via ABC system | ATP [cytosol] + Cadmium [cytosol] + H2O [cytosol] → ADP [cytosol] + H+ [cytosol] + Phosphate [cytosol] + Cadmium [extracellular space] | several | 3.6.3.46 | WP_009165081.1 or WP_009165893.1 | -
Citrate transport in via Ca complex | Calcium [extracellular space] + Citrate [extracellular space] + H+ [extracellular space] → Calcium [cytosol] + Citrate [cytosol] + H+ [cytosol] | several | - | - | -
Chloride transport via proton antiport (2:1) (periplasm) | H+ [cytosol] + 2 Chloride [extracellular space] ⇌ 2 Chloride [cytosol] + H+ [extracellular space] | several | - | - | -
Cobalt transport via ABC system | ATP [cytosol] + H2O [cytosol] + Co2+ [extracellular space] → ADP [cytosol] + Co2+ [cytosol] + H+ [cytosol] + Phosphate [cytosol] | several | - | MWL86_RS03110 and MWL86_RS03105 and MWL86_RS03100 | -
Cytosine transport in via proton symport | Cytosine [extracellular space] + H+ [extracellular space] → Cytosine [cytosol] + H+ [cytosol] | several | - | MWL86_RS12410 | -
L cystine transport via ABC system | ATP [cytosol] + H2O [cytosol] + L-Cystathionine [extracellular space] → ADP [cytosol] + L-Cystathionine [cytosol] + H+ [cytosol] + Phosphate [cytosol] | several | - | - | -
D-alanine transport via proton symport | D-Alanine [extracellular space] + H+ [extracellular space] ⇌ D-Alanine [cytosol] + H+ [cytosol] | several | - | WP_009165967.1 or MWL86_RS09070 | -
Dipeptide transport via ABC system  cgly | ATP [cytosol] + H2O [cytosol] + Cys-Gly [extracellular space] → ADP [cytosol] + Cys-Gly [cytosol] + H+ [cytosol] + Phosphate [cytosol] | several | - | MWL86_RS04200 and MWL86_RS04195 and MWL86_RS04190 and WP_009164546.1 | -
D-serine transport via proton symport | H+ [extracellular space] + D-Serine [extracellular space] ⇌ H+ [cytosol] + D-Serine [cytosol] | several | - | WP_009165967.1 | -
Iron (II) transport via ABC system | ATP [cytosol] + H2O [cytosol] + Fe2+ [extracellular space] → ADP [cytosol] + Fe2+ [cytosol] + H+ [cytosol] + Phosphate [cytosol] | several | - | hflX or WP_009163819.1 or WP_009163894.1 or (WP_009163894.1 and MWL86_RS06545) | -
Iron (III) transport via ABC system | ATP [cytosol] + H2O [cytosol] + Fe3+ [extracellular space] → ADP [cytosol] + Fe3+ [cytosol] + H+ [cytosol] + Phosphate [cytosol] | several | 3.6.3.30 | (MWL86_RS07580 and WP_009163551.1 and WP_009163552.1) or (MWL86_RS12575 and MWL86_RS12570 and WP_009165428.1) or (MWL86_RS12575 and MWL86_RS12570 and WP_009165429.1) or (MWL86_RS12575 and WP_009165428.1 and WP_009165431.1) or (MWL86_RS12575 and WP_009165429.1 and WP_009165431.1) or (MWL86_RS12570 and MWL86_RS06065 and WP_009165428.1) or (MWL86_RS12570 and MWL86_RS06065 and WP_009165429.1) or (MWL86_RS12570 and WP_009165428.1 and MWL86_RS00505) or (MWL86_RS12570 and WP_009165429.1 and MWL86_RS00505) or (MWL86_RS06065 and WP_009165428.1 and WP_009165431.1) or (MWL86_RS06065 and WP_009165429.1 and WP_009165431.1) or (WP_009165428.1 and MWL86_RS00505 and WP_009165431.1) or (WP_009165429.1 and MWL86_RS00505 and WP_009165431.1) | -
Iron  III  dicitrate transport via ABC system | ATP [cytosol] + H2O [cytosol] + 2 Citrate [extracellular space] + Fe3+ [extracellular space] → ADP [cytosol] + 2 Citrate [cytosol] + Fe3+ [cytosol] + H+ [cytosol] + Phosphate [cytosol] | several | - | (MWL86_RS08115 and WP_009164275.1 and WP_009164276.1) or (MWL86_RS08115 and WP_009164276.1 and MWL86_RS06065) | -
Folate transport via proton simport | H+ [extracellular space] + Folate [extracellular space] ⇌ H+ [cytosol] + Folate [cytosol] | several | - | - | -
Formate transport in via proton symport | Formate [extracellular space] + H+ [extracellular space] → Formate [cytosol] + H+ [cytosol] | several | - | WP_009164077.1 | -
D-fructose transport via PEP:Pyr PTS | Phosphoenolpyruvate [cytosol] + D-Fructose [extracellular space] → D-Fructose 1-phosphate [cytosol] + Pyruvate [cytosol] | several | - | - | -
Fumarate reversible transport via symport | Fumarate [extracellular space] + H+ [extracellular space] ⇌ Fumarate [cytosol] + H+ [cytosol] | several | - | MWL86_RS02330 | -
Galactarate transport in via proton symport | H+ [extracellular space] + D Galactarate [extracellular space] → H+ [cytosol] + D Galactarate [cytosol] | several | - | - | -
Galactitol transport via PEP:Pyr PTS | Phosphoenolpyruvate [cytosol] + Galactitol [extracellular space] → Galactitol 1-phosphate [cytosol] + Pyruvate [cytosol] | several | - | - | -
D-galacturonate transport via proton symport, reversible | D-Galacturonate [extracellular space] + H+ [extracellular space] ⇌ D-Galacturonate [cytosol] + H+ [cytosol] | several | - | - | -
L-glutamate transport via ABC system | ATP [cytosol] + H2O [cytosol] + L-Glutamate [extracellular space] → ADP [cytosol] + L-Glutamate [cytosol] + H+ [cytosol] + Phosphate [cytosol] | several | 3.6.3.21 | WP_009164649.1 and MWL86_RS03165 | -
L glutamate transport via proton symport  reversible | L-Glutamate [extracellular space] + H+ [extracellular space] ⇌ L-Glutamate [cytosol] + H+ [cytosol] | several | - | MWL86_RS02330 or gltS or WP_009166078.1 | -
Na+/glutamate symport | L-Glutamate [extracellular space] + Sodium [extracellular space] → L-Glutamate [cytosol] + Sodium [cytosol] | several | - | WP_009166078.1 | -
Glycine betaine transport via proton symport, reversible | Glycine betaine [extracellular space] + H+ [extracellular space] ⇌ Glycine betaine [cytosol] + H+ [cytosol] | several | - | MWL86_RS06485 | -
Hexadecanoate transport via proton symport | H+ [periplasm] + Hexadecanoate (n-C16:0) [periplasm] → H+ [cytosol] + Hexadecanoate (n-C16:0) [cytosol] | several | - | WP_009163868.1 | -
Indoleacetaldehyde transport  extracellular | Indole 3 acetaldehyde [cytosol] ⇌ Indole 3 acetaldehyde [extracellular space] | several | - | - | -
L-isoleucine transport via ABC system | ATP [cytosol] + H2O [cytosol] + L-Isoleucine [extracellular space] → ADP [cytosol] + H+ [cytosol] + L-Isoleucine [cytosol] + Phosphate [cytosol] | several | - | WP_009164444.1 and WP_009165353.1 and MWL86_RS01410 and WP_009165834.1 and WP_040550990.1 | -
L isoleucine reversible transport via proton symport | H+ [extracellular space] + L-Isoleucine [extracellular space] ⇌ H+ [cytosol] + L-Isoleucine [cytosol] | several | - | brnQ or (MWL86_RS00255 and MWL86_RS00250) | -
L-leucine transport via ABC system | ATP [cytosol] + H2O [cytosol] + L-Leucine [extracellular space] → ADP [cytosol] + H+ [cytosol] + L-Leucine [cytosol] + Phosphate [cytosol] | several | - | WP_009164444.1 and WP_009165353.1 and MWL86_RS01410 and WP_009165834.1 and WP_040550990.1 | -
L leucine reversible transport via proton symport | H+ [extracellular space] + L-Leucine [extracellular space] ⇌ H+ [cytosol] + L-Leucine [cytosol] | several | - | brnQ or (MWL86_RS00255 and MWL86_RS00250) | -
Malate HNa lactate antiporter | L-Lactate [cytosol] + Sodium [cytosol] + 2 H+ [extracellular space] + L-Malate [extracellular space] → 2 H+ [cytosol] + L-Malate [cytosol] + L-Lactate [extracellular space] + Sodium [extracellular space] | several | - | WP_009165608.1 | -
L malate reversible transport via proton symport | H+ [extracellular space] + L-Malate [extracellular space] ⇌ H+ [cytosol] + L-Malate [cytosol] | several | - | MWL86_RS02330 | -
Namalate symporter | L-Malate [extracellular space] + Sodium [extracellular space] → L-Malate [cytosol] + Sodium [cytosol] | several | - | MWL86_RS06295 | -
Na+/malate symporter | L-Malate [extracellular space] + Sodium [extracellular space] → L-Malate [periplasm] + Sodium [periplasm] | several | - | - | -
L-methionine transport via ABC system | ATP [cytosol] + H2O [cytosol] + L-Methionine [extracellular space] → ADP [cytosol] + H+ [cytosol] + L-Methionine [cytosol] + Phosphate [cytosol] | several | - | MWL86_RS00110 and WP_009164122.1 and WP_040550251.1 | -
Magnesium transport in/out via permease (no H+) | Magnesium [extracellular space] → Magnesium [cytosol] | several | - | WP_009164184.1 | -
Methanesulfonate transport via ABC system | ATP [cytosol] + H2O [cytosol] + Methanesulfonate [extracellular space] → ADP [cytosol] + H+ [cytosol] + Methanesulfonate [cytosol] + Phosphate [cytosol] | several | - | WP_009163980.1 and MWL86_RS12655 and WP_009165717.1 | -
Nitrate transport in via proton symport | H+ [extracellular space] + Nitrate [extracellular space] → H+ [cytosol] + Nitrate [cytosol] | several | - | - | -
O-antigen unit (O5) translocase | H+ [periplasm] + Undecaprenyl diphosphate galactose-rhamnose-mannose-abequose-acetyl [cytosol] → H+ [cytosol] + Undecaprenyl diphosphate galactose-rhamnose-mannose-abequose-acetyl [periplasm] | several | - | - | -
O-antigen unit (O5) translocase | Undecaprenyl diphosphate galactose-rhamnose-mannose-abequose-acetyl [periplasm] → Undecaprenyl diphosphate galactose-rhamnose-mannose-abequose-acetyl [extracellular space] | several | - | - | -
Octadecanoate transport via proton symport | H+ [periplasm] + Octadecanoate (n-C18:0) [periplasm] → H+ [cytosol] + Octadecanoate (n-C18:0) [cytosol] | several | - | - | -
Octadecenoate transport via proton symport | H+ [periplasm] + Octadecenoate (n-C18:1) [periplasm] → H+ [cytosol] + Octadecenoate (n-C18:1) [cytosol] | several | - | - | -
Phosphate transport via ABC system | ATP [cytosol] + H2O [cytosol] + Phosphate [extracellular space] → ADP [cytosol] + H+ [cytosol] + 2 Phosphate [cytosol] | several | 3.6.3.27 | MWL86_RS10340 or (MWL86_RS10340 and MWL86_RS10330 and MWL86_RS10325 and WP_050768860.1) | -
Phosphate transport in/out via three Na+ symporter | 3 Sodium [extracellular space] + Phosphate [extracellular space] → 3 Sodium [cytosol] + Phosphate [cytosol] | several | - | WP_009164114.1 | -
Riboflavin transport in via proton symport | H+ [extracellular space] + Riboflavin [extracellular space] → H+ [cytosol] + Riboflavin [cytosol] | several | - | WP_009164608.1 | -
Ferredoxin:NAD oxidoreductase ( 2 protons traslocation) | 3 H+ [cytosol] + NAD+ [cytosol] + Ferredoxin (reduced form 4:2) [cytosol] → NADH [cytosol] + 2 H+ [extracellular space] + Ferredoxin (oxidized form 4:2) [cytosol] | several | - | rsxC and MWL86_RS01590 and MWL86_RS01585 and WP_009165292.1 and rsxA and MWL86_RS01570 | -
SKMt2 | H+ [extracellular space] + Shikimate [extracellular space] ⇌ H+ [cytosol] + Shikimate [cytosol] | several | - | - | -
Spermidine transport via ABC system | ATP [cytosol] + H2O [cytosol] + Spermidine [extracellular space] → ADP [cytosol] + H+ [cytosol] + Phosphate [cytosol] + Spermidine [cytosol] | several | 3.6.3.31 | - | -
Sulfur diffusion | Sulfur [extracellular space] ⇌ Sulfur [cytosol] | several | - | none (spontaneous) | -
L tryptophan reversible transport via proton symport | H+ [extracellular space] + L-Tryptophan [extracellular space] ⇌ H+ [cytosol] + L-Tryptophan [cytosol] | several | - | - | -
Tetradecanoate transport via proton symport | H+ [periplasm] + Tetradecanoate (n-C14:0) [periplasm] → H+ [cytosol] + Tetradecanoate (n-C14:0) [cytosol] | several | - | - | -
UMP transport in via proton symport | H+ [extracellular space] + UMP [extracellular space] ⇌ H+ [cytosol] + UMP [cytosol] | several | - | - | -
Urate permease | H+ [extracellular space] + Urate [extracellular space] ⇌ H+ [cytosol] + Urate [cytosol] | several | - | WP_040550746.1 | -
L-valine transport via ABC system | ATP [cytosol] + H2O [cytosol] + L-Valine [extracellular space] → ADP [cytosol] + H+ [cytosol] + Phosphate [cytosol] + L-Valine [cytosol] | several | - | WP_009164444.1 and WP_009165353.1 and MWL86_RS01410 and WP_009165834.1 and WP_040550990.1 | -
L valine reversible transport via proton symport | H+ [extracellular space] + L-Valine [extracellular space] ⇌ H+ [cytosol] + L-Valine [cytosol] | several | - | brnQ or (MWL86_RS00255 and MWL86_RS00250) | -
Xanthine transport in via proton symport | H+ [extracellular space] + Xanthine [extracellular space] → H+ [cytosol] + Xanthine [cytosol] | several | - | WP_040550746.1 | -
Zinc transport via ABC system | ATP [cytosol] + H2O [cytosol] + Zinc [extracellular space] → ADP [cytosol] + H+ [cytosol] + Phosphate [cytosol] + Zinc [cytosol] | several | 3.6.3.5 | - | -
Copper transport via ABC system | ATP [cytosol] + H2O [cytosol] + Cu2+ [extracellular space] → ADP [cytosol] + Cu2+ [cytosol] + H+ [cytosol] + Phosphate [cytosol] | several | 3.6.3.4 | - | -
Copper export via ATPase | ATP [cytosol] + Cu2+ [cytosol] + H2O [cytosol] → ADP [cytosol] + H+ [cytosol] + Phosphate [cytosol] + Cu2+ [extracellular space] | several | 3.6.3.4 | WP_009165121.1 | -

Subsystem: Transport